Pathway: Aminobenzoate degradation - Streptococcus suis S735 (serotype 2)
KEGG pathway sup00627
Organism: Streptococcus suis S735 (serotype 2) (Prokaryotes > Bacteria > Bacilli > Streptococcus)
The steps and any description are KEGG's general ones. This genome's genes are matched to them by orthology.
Class: Metabolism > Xenobiotics biodegradation and metabolism

[Reactions]
* Benzoyl phosphate => Benzoate. Benzoyl phosphate + H2O <=> Benzoate + Orthophosphate (R01421, EC 3.6.1.7). Catalysed by acylphosphatase: YYK_07300.
* Benzamide => Benzoate. Benzamide + H2O <=> Benzoate + Ammonia (R05590, EC 3.5.1.4). Catalysed by amidase: YYK_01330.
